Peptidoglycan biosynthesis in Prevotella sp. P5-50
Subsystem of 2024217.0 (lanl/friendlyNets), a genome-scale metabolic model of Prevotella sp. P5-50. It holds 6 reactions and 5 genes.
The model file names no subsystems; reactions are grouped by the subsystem or pathway that their identifiers have in BiGG, VMH, KEGG or MetaCyc, so a group may be only a fragment of its pathway.

1. UDP-N-acetylmuramoyl-L-alanyl-D-glutamyl-L-lysine:alanyl-D-alanine (rxn03141_c0), EC 6.3.2.10
   Ala-Ala + UDP-N-acetylmuramoyl-L-alanyl-gamma-D-glutamyl-L-lysine + ATP → ADP + Phosphate + H+ + UDPMurAc(oyl-L-Ala-D-gamma-Glu-L-Lys-D-Ala-D-Ala)  (cytosol)
   Genes: WP_094436552.1 or WP_094435482.1

2. UDPMurAc(oyl-L-Ala-D-gamma-Glu-L-Lys-D-Ala-D-Ala):undecaprenyl-phosphate phospho-N-acetylmuramoyl-pentapeptide-transferase (rxn03903_c0), EC 2.7.8.13
   Undecaprenylphosphate + UDPMurAc(oyl-L-Ala-D-gamma-Glu-L-Lys-D-Ala-D-Ala) ⇌ MurAc(oyl-L-Ala-D-gamma-Glu-L-Lys-D-Ala-D-Ala)-diphospho- undecaprenol + UMP  (cytosol)
   Genes: WP_094434645.1

3. UDP-N-acetylmuramoyl-L-alanyl-gamma-D-glutamyl-meso-2,6-diaminopimeloyl-D-alanyl-D-alanine:undecaprenyl-phosphate phospho-N-acetylmuramoyl-pentapeptide-transferase (rxn03904_c0), EC 2.7.8.13
   UDP-N-acetylmuramoyl-L-alanyl-D-glutamyl-6-carboxy-L-lysyl-D-alanyl- D-alanine + Undecaprenylphosphate ⇌ UMP + Undecaprenyl-diphospho-N-acetylmuramoyl-L-alanyl-D-glutamyl-meso-2-6-diaminopimeloyl-D-alanyl-D-alanine  (cytosol)
   Genes: WP_094434645.1

4. UDP-N-acetyl-D-glucosamine:undecaprenyl-diphospho-N-acetylmuramoyl-L-alanyl-gamma-D-glutamyl-meso-2,6-diaminopimeloyl-D-alanyl-D-alanine 4-beta-N-acetylglucosaminlytransferase (rxn03408_c0), EC 2.4.1.227
   UDP-N-acetylglucosamine + Undecaprenyl-diphospho-N-acetylmuramoyl-L-alanyl-D-glutamyl-meso-2-6-diaminopimeloyl-D-alanyl-D-alanine ⇌ Undecaprenyl-diphospho-N-acetylmuramoyl--N-acetylglucosamine-L-ala-D-glu-meso-2-6-diaminopimeloyl-D-ala-D-ala + UDP  (cytosol)
   Genes: WP_094434651.1

5. UDP-N-acetyl-D-glucosamine:N-acetyl-alpha-D-muramyl(oyl-L-Ala-gamma-D-Glu-L-Lys-D-Ala-D-Ala)-diphosphoundecaprenol 4-beta-N-acetylglucosaminlytransferase (rxn03933_c0), EC 2.4.1.227
   UDP-N-acetylglucosamine + MurAc(oyl-L-Ala-D-gamma-Glu-L-Lys-D-Ala-D-Ala)-diphospho- undecaprenol ⇌ Undecaprenyl-diphospho-N-acetylmuramoyl-(N-acetylglucosamine)-L-alanyl-gamma-D-glutamyl-L-lysyl-D-alanyl-D-alanine + UDP  (cytosol)
   Genes: WP_094434651.1

6. Undecaprenyl-diphosphate phosphohydrolase (rxn03901_c0), EC 3.6.1.27
   H2O + Bactoprenyl diphosphate → Phosphate + 2 H+ + Undecaprenylphosphate  (cytosol)
   Genes: WP_094436601.1

Genes: WP_094434651.1, WP_094434645.1, WP_094436552.1, WP_094435482.1, WP_094436601.1